EMBL GEMs Porphyromonas gingivicanis JCM 15907: Inorganic Ion Transport and Metabolism
Organism: Porphyromonas gingivicanis JCM 15907
19 reactions and 8 genes.
The model file names no subsystems; reactions are grouped by the subsystem or pathway that their identifiers have in BiGG, VMH, KEGG or MetaCyc, so a group may be only a fragment of its pathway.

reaction | equation | compartment | EC | gene rule | PMID
Calcium / sodium antiporter (1:1) | Calcium [cytosol] + Sodium [periplasm] <=> Sodium [cytosol] + Calcium [periplasm] | several | - | WP_025843508.1 | -
Chloride transport out via proton antiport (2:1) (periplasm) | H+ [cytosol] + 2 Chloride [periplasm] => 2 Chloride [cytosol] + H+ [periplasm] | several | - | WP_025842502.1 | -
Iron (II) transport via ABC system (periplasm) | ATP [cytosol] + H2O [cytosol] + Fe2+ [periplasm] => ADP [cytosol] + Fe2+ [cytosol] + H+ [cytosol] + Phosphate [cytosol] | several | - | WP_025843299.1 | -
Iron (+2) transport in via permease (no H+) | Fe2+ [periplasm] => Fe2+ [cytosol] | several | - | WP_025842899.1 | -
Sodium transport out via proton antiport (cytoplasm to periplasm) | Sodium [cytosol] + H+ [periplasm] => H+ [cytosol] + Sodium [periplasm] | several | - | WP_025843269.1 or WP_051522367.1 | -
Ammonia reversible transport (periplasm) | Ammonium [periplasm] <=> Ammonium [cytosol] | several | - | none (spontaneous) | -
Phosphate reversible transport via symport (periplasm) | H+ [periplasm] + Phosphate [periplasm] <=> H+ [cytosol] + Phosphate [cytosol] | several | - | - | -
Cadmium (Cd+2) transport out via proton antiport (periplasm) | Cadmium [cytosol] + H+ [periplasm] => H+ [cytosol] + Cadmium [periplasm] | several | - | WP_025842668.1 | -
Cadmium (+2) transport in via permease (no H+) | Cadmium [periplasm] => Cadmium [cytosol] | several | - | WP_025842899.1 | -
Cobalt (Co+2) transport out via proton antiport (periplasm) | Co2+ [cytosol] + H+ [periplasm] => H+ [cytosol] + Co2+ [periplasm] | several | - | WP_025842668.1 | -
Cobalt transport in via permease (no H+) | Co2+ [periplasm] => Co2+ [cytosol] | several | - | WP_025842899.1 | -
Copper (Cu+2) ABC transporter (periplasm) | ATP [cytosol] + Cu2+ [cytosol] + H2O [cytosol] => ADP [cytosol] + H+ [cytosol] + Phosphate [cytosol] + Cu2+ [periplasm] | several | 3.6.3.4 | WP_081773836.1 | -
Copper transport in via permease (no H+) | Cu2+ [periplasm] => Cu2+ [cytosol] | several | - | WP_025842899.1 | -
Manganese (Mn+2) transport out via proton antiport (periplasm) | Mn2+ [cytosol] + H+ [periplasm] => H+ [cytosol] + Mn2+ [periplasm] | several | - | WP_025842668.1 | -
Manganese transport in via permease (no H+) | Mn2+ [periplasm] => Mn2+ [cytosol] | several | - | WP_025842899.1 | -
Nickle (Ni+2) transport out via proton antiport (periplasm) | Nickel [cytosol] + H+ [periplasm] => H+ [cytosol] + Nickel [periplasm] | several | - | WP_025842668.1 | -
Nickel (+2) transport in via permease (no H+) | Nickel [periplasm] => Nickel [cytosol] | several | - | - | -
Zinc (Zn+2) transport out via proton antiport (periplasm) | Zinc [cytosol] + H+ [periplasm] => H+ [cytosol] + Zinc [periplasm] | several | - | WP_025842668.1 | -
Zinc transport in via permease (no H+) | Zinc [periplasm] => Zinc [cytosol] | several | - | WP_025842899.1 | -

Genes: WP_025843508.1, WP_025842668.1, WP_025842899.1, WP_025842502.1, WP_081773836.1, WP_025843299.1, WP_025843269.1, WP_051522367.1